Organism: Homo sapiens
Category: Metabolic

## Description
A triglyceride (TG, triacylglycerol, TAG, or triacylglyceride) is an ester derived from glycerol and three fatty acids. Triglycerides are the main constituents of body fat in humans and other animals, as well as vegetable fat. They are also present in the blood to enable the bidirectional transference of adipose fat and blood glucose from the liver, and are a major component of human skin oils. (Wikipedia) De novo biosynthesis of triglycerides is also known as the phosphatidic acid pathway, and it is mainly associated with the liver and adipose tissue. All membrane-localized enzymes are coloured dark green in the image. First, dihydroxyacetone phosphate (or glycerone phosphate) from glycolysis is used by the cytosolic enzyme glycerol-3-phosphate dehydrogenase [NAD(+)] to synthesize sn-glycerol 3-phosphate. Second, the mitochondrial outer membrane enzyme glycerol-3-phosphate acyltransferase esterifies an acyl-group to the sn-1 position of sn-glycerol 3-phosphate to form 1-acyl-sn-glycerol 3-phosphate (lysophosphatidic acid or LPA). The next three steps are localized to the endoplasmic reticulum membrane. The enzyme 1-acyl-sn-glycerol-3-phosphate acyltransferase converts LPA into phosphatidic acid (1,2-diacyl-sn-glycerol 3-phosphate) by esterifying an acyl-group to the sn-2 position of the glycerol backbone. Next, magnesium-dependent phosphatidate phosphatase catalyzes the conversion of phosphatidic acid into diacylglycerol. Last, the enzyme diacylglycerol O-acyltransferase synthesizes triacylglycerol from diacylglycerol and a fatty acyl-CoA.

## Proteins
Glycerol-3-phosphate acyltransferase 1, mitochondrial (GPAM, Q9HCL2); Glycerol-3-phosphate dehydrogenase [NAD(+)], cytoplasmic (GPD1, P21695); 1-acyl-sn-glycerol-3-phosphate acyltransferase alpha (AGPAT1, Q99943); Diacylglycerol O-acyltransferase 1 (DGAT1, O75907); Phosphatidate phosphatase LPIN1 (LPIN1, Q14693)

## Metabolites
Anteisopentacosanoyl-CoA; Coenzyme A; DG(a-25:0/22:0/0:0); Decanoyl-CoA; Dihydroxyacetone phosphate; Docosanoyl-CoA; Glycerol 3-phosphate; Hydrogen Ion; LPA(a-25:0/0:0); NAD; NADH; PA(a-25:0/22:0); Phosphate; TG(a-25:0/22:0/10:0); Water

## Reactions
1. NADH + Dihydroxyacetone phosphate + Hydrogen Ion => NAD + Glycerol 3-phosphate; enzyme: Glycerol-3-phosphate dehydrogenase [NAD(+)], cytoplasmic (GPD1)
2. Anteisopentacosanoyl-CoA + Glycerol 3-phosphate => Coenzyme A + LPA(a-25:0/0:0); enzyme: Glycerol-3-phosphate acyltransferase 1, mitochondrial (GPAM)
3. LPA(a-25:0/0:0) + Docosanoyl-CoA => Coenzyme A + PA(a-25:0/22:0); enzyme: 1-acyl-sn-glycerol-3-phosphate acyltransferase alpha (AGPAT1)
4. Water + PA(a-25:0/22:0) => Phosphate + DG(a-25:0/22:0/0:0); enzyme: Phosphatidate phosphatase LPIN1 (LPIN1)
5. Decanoyl-CoA + DG(a-25:0/22:0/0:0) => Coenzyme A + TG(a-25:0/22:0/10:0); enzyme: Diacylglycerol O-acyltransferase 1 (DGAT1)

## Linked pathways
Glycolysis via Dihydroxyacetone phosphate

## References
PMID 18238778, PMID 21873652, PMID 16214399, PMID 8944226, PMID 24549054, PMID 7772607, PMID 14702039, PMID 17974005

Pathway: De Novo Triacylglycerol Biosynthesis TG(a-25:0/22:0/10:0) (SMP0039054, PW039958)